AGORA2 Streptococcus mutans T4: Heme synthesis
Organism: Streptococcus mutans T4
7 reactions and 2 genes.

1. Ferrochelatase, Cytosol (FCLTc)
   Fe2+ + Protoporphyrin → 2 H+ + Protoheme  (cytosol)
   Genes: SMU63_RS04880

2. glutamate-1-semialdehyde aminotransferase (G1SAT), EC 5.4.3.8
   L-Glutamate 1-semialdehyde ⇌ 5-Amino-4-oxopentanoate  (cytosol)

3. Porphobilinogen Synthase (PPBNGS), EC 4.2.1.24
   2 5-Amino-4-oxopentanoate → 2 H2O + H+ + Porphobilinogen  (cytosol)

4. Hydroxymethylbilane Synthase (HMBS), EC 2.5.1.61, 4.3.1.8
   H2O + 4 Porphobilinogen → Hydroxymethylbilane + 4 Ammonium  (cytosol)

5. Uroporphyrinogen-Iii Synthase (UPP3S), EC 4.2.1.75
   Hydroxymethylbilane → H2O + Uroporphyrinogen III  (cytosol)

6. Uroporphyrinogen Decarboxylase (Uroporphyrinogen Iii) (UPPDC1), EC 4.1.1.37
   4 H+ + Uroporphyrinogen III → 4 CO2 + Coproporphyrinogen III  (cytosol)

7. Coproporphyrinogen Oxidase (O2 Required) (CPPPGO), EC 1.3.3.3
   Coproporphyrinogen III + 2 H+ + O2 → 2 CO2 + 2 H2O + Protoporphyrinogen IX  (cytosol)
   Genes: SMU63_RS06940

Genes: SMU63_RS06940, SMU63_RS04880